One subsystem of blankName (saracardoso/Metabolic_Models), a genome-scale metabolic model of Homo sapiens: 572 reactions and 55 genes (part 4 of 4).

425. AM19CSitr
   AM19 (cyclosporine) [endoplasmic reticulum] -> AM19 (cyclosporine) [cytosol] Closed in the default model.

426. efflux of AM19-cyclosporine into bile
   ATP [cytosol] + H2O [cytosol] + AM19 (cyclosporine) [cytosol] -> ADP [cytosol] + H+ [cytosol] + Pi [cytosol] + AM19 (cyclosporine) [extracellular]
   Evidence: PMID 8361996, 8595701, 3276417, 1788988 Closed in the default model.

427. efflux of AM19-cyclosporine into hepatic vein
   AM19 (cyclosporine) [cytosol] -> AM19 (cyclosporine) [extracellular]
   Evidence: PMID 8361996, 8595701, 3276417, 1788988 Closed in the default model.

428. oxidation of AM9 to AM19 (cyclosporine) in hepatocytes
   H+ + NADPH + O2 + AM9 (cyclosporine) -> H2O + NADP+ + AM19 (cyclosporine)  (endoplasmic reticulum)
   Evidence: PMID 8361996, 2568911, 10503812 Closed in the default model.

429. demethylation of AM1A to AM1A4N in hepatocytes
   H+ + SAH + AM1A (cyclosporine) -> SAM + AM1A4N (cyclosporine)  (cytosol)
   Evidence: PMID 8361996, 2568911, 10503812 Closed in the default model.

430. efflux of AM1A4N-cyclosporine into bile
   ATP [cytosol] + H2O [cytosol] + AM1A4N (cyclosporine) [cytosol] -> ADP [cytosol] + H+ [cytosol] + Pi [cytosol] + AM1A4N (cyclosporine) [extracellular]
   Evidence: PMID 1788988, 8361996, 8595701, 3276417 Closed in the default model.

431. oxidation of AM1c to AM1Ac in hepatocytes (alternative mechanism)
   O2 + AM1c (cyclosporine) -> H+ + H2O + AM1Ac (cyclosporine)  (endoplasmic reticulum)
   Evidence: PMID 8595701, 8361996 Closed in the default model.

432. formation of AM1A-cyclosporine in hepatocytes
   NADPH + O2 + AM1AL (cyclosporine) -> H2O + NADP+ + AM1A (cyclosporine)  (endoplasmic reticulum)
   Evidence: PMID 8361996, 2568911, 10503812 Closed in the default model.

433. AM1ACSitr
   AM1A (cyclosporine) [endoplasmic reticulum] -> AM1A (cyclosporine) [cytosol] Closed in the default model.

434. efflux of AM1A-cyclosporine into bile
   ATP [cytosol] + H2O [cytosol] + AM1A (cyclosporine) [cytosol] -> ADP [cytosol] + H+ [cytosol] + Pi [cytosol] + AM1A (cyclosporine) [extracellular]
   Evidence: PMID 8361996, 8595701, 3276417, 1788988 Closed in the default model.

435. efflux of AM1A (cyclosporine) into portal blood
   AM1A (cyclosporine) [cytosol] -> AM1A (cyclosporine) [extracellular]
   Evidence: PMID 8849485, 1389941, 8361996, 8595701 Closed in the default model.

436. formation of AM1AL-cyclosporine in hepatocytes
   NADP+ + AM1 (cyclosporine) -> H+ + NADPH + AM1AL (cyclosporine)  (cytosol)
   Evidence: PMID 8361996, 2568911, 10503812 Closed in the default model.

437. efflux of AM1AL-cyclosporine into bile
   ATP [cytosol] + H2O [cytosol] + AM1AL (cyclosporine) [cytosol] -> ADP [cytosol] + H+ [cytosol] + Pi [cytosol] + AM1AL (cyclosporine) [extracellular]
   Evidence: PMID 1788988, 8361996, 8595701, 3276417 Closed in the default model.

438. efflux of AM1AL (cyclosporine) into portal blood
   AM1AL (cyclosporine) [cytosol] -> AM1AL (cyclosporine) [extracellular]
   Evidence: PMID 8849485, 1389941, 8361996, 8595701 Closed in the default model.

439. AM1ALCSitr
   AM1AL (cyclosporine) [cytosol] -> AM1AL (cyclosporine) [endoplasmic reticulum] Closed in the default model.

440. demethylation of AM1c9 to AM1c4N9 in hepatocytes (alternative mechanism)
   H+ + SAH + AM1c9 (cyclosporine) -> SAM + AM1c4N9 (cyclosporine)  (cytosol)
   Evidence: PMID 8595701, 8361996 Closed in the default model.

441. efflux of AM1c4N9-cyclosporine into bile
   ATP [cytosol] + H2O [cytosol] + AM1c4N9 (cyclosporine) [cytosol] -> ADP [cytosol] + H+ [cytosol] + Pi [cytosol] + AM1c4N9 (cyclosporine) [extracellular]
   Evidence: PMID 1788988, 8361996, 8595701, 3276417 Closed in the default model.

442. oxidation of AM1c to AM1c9 in hepatocytes (alternative mechanism)
   H+ + NADPH + O2 + AM1c (cyclosporine) -> H2O + NADP+ + AM1c9 (cyclosporine)  (endoplasmic reticulum)
   Evidence: PMID 8595701, 8361996 Closed in the default model.

443. AM1C9CSitr
   AM1c9 (cyclosporine) [endoplasmic reticulum] -> AM1c9 (cyclosporine) [cytosol] Closed in the default model.

444. efflux of AM1c9-cyclosporine into bile
   ATP [cytosol] + H2O [cytosol] + AM1c9 (cyclosporine) [cytosol] -> ADP [cytosol] + H+ [cytosol] + Pi [cytosol] + AM1c9 (cyclosporine) [extracellular]
   Evidence: PMID 8361996, 8595701, 3276417, 1788988 Closed in the default model.

445. efflux of AM1c9-cyclosporine into hepatic vein
   AM1c9 (cyclosporine) [cytosol] -> AM1c9 (cyclosporine) [extracellular]
   Evidence: PMID 8361996, 8595701, 3276417, 1788988 Closed in the default model.

446. oxidation of cyclosporine to AM1c in hepatocytes
   H+ + NADPH + O2 + cyclosporine -> H2O + NADP+ + AM1c (cyclosporine)  (endoplasmic reticulum)
   Evidence: PMID 8361996, 2568911, 10503812 Closed in the default model.

447. glucuronidation of AM1c in hepatocytes
   UDP-glucuronate + AM1c (cyclosporine) -> H+ + UDP + AM1c-glucuronide (cyclosporine)  (endoplasmic reticulum)
   Evidence: PMID 8361996 Closed in the default model.

448. AM1CCSitr
   AM1c (cyclosporine) [endoplasmic reticulum] -> AM1c (cyclosporine) [cytosol] Closed in the default model.

449. efflux of AM1c-cyclosporine into bile
   ATP [cytosol] + H2O [cytosol] + AM1c (cyclosporine) [cytosol] -> ADP [cytosol] + H+ [cytosol] + Pi [cytosol] + AM1c (cyclosporine) [extracellular]
   Evidence: PMID 8361996, 8595701, 3276417, 1788988 Closed in the default model.

450. efflux of AM1c-cyclosporine into hepatic vein
   AM1c (cyclosporine) [cytosol] -> AM1c (cyclosporine) [extracellular]
   Evidence: PMID 8361996, 8595701, 3276417, 1788988 Closed in the default model.

451. oxidation of cyclosporine to AM1 in hepatocytes, EC 1.14.13.-, 1.14.14.1
   H+ + NADPH + O2 + cyclosporine -> H2O + NADP+ + AM1 (cyclosporine)  (endoplasmic reticulum)
   Genes: CYP3A5 or CYP3A4
   Evidence: PMID 8361996, 2568911, 10503812 Closed in the default model.

452. AM1CSAitr
   AM1 (cyclosporine) [endoplasmic reticulum] -> AM1 (cyclosporine) [cytosol] Closed in the default model.

453. efflux of AM1 (cyclosporine) into portal blood
   AM1 (cyclosporine) [cytosol] -> AM1 (cyclosporine) [extracellular]
   Evidence: PMID 8849485, 1389941, 8361996, 8595701 Closed in the default model.

454. efflux of AM1-cyclosporine into bile
   ATP [cytosol] + H2O [cytosol] + AM1 (cyclosporine) [cytosol] -> ADP [cytosol] + H+ [cytosol] + Pi [cytosol] + AM1 (cyclosporine) [extracellular]
   Evidence: PMID 8361996, 8595701, 3276417, 1788988 Closed in the default model.

455. demethylation of AM9 to AM4N9 in hepatocytes
   H+ + SAH + AM9 (cyclosporine) -> SAM + AM4N9 (cyclosporine)  (cytosol)
   Evidence: PMID 8361996, 2568911, 10503812 Closed in the default model.

456. efflux of AM4N9-cyclosporine into hepatic vein
   AM4N9 (cyclosporine) [cytosol] -> AM4N9 (cyclosporine) [extracellular]
   Evidence: PMID 8361996, 8595701, 3276417, 1788988 Closed in the default model.

457. efflux of AM4N9-cyclosporine into bile
   ATP [cytosol] + H2O [cytosol] + AM4N9 (cyclosporine) [cytosol] -> ADP [cytosol] + H+ [cytosol] + Pi [cytosol] + AM4N9 (cyclosporine) [extracellular]
   Evidence: PMID 8361996, 8595701, 3276417, 1788988 Closed in the default model.

458. oxidation of AM4N to AM4N9 in hepatocytes
   H+ + NADPH + O2 + AM4N (cyclosporine) -> H2O + NADP+ + AM4N9 (cyclosporine)  (endoplasmic reticulum)
   Evidence: PMID 8361996, 2568911, 10503812 Closed in the default model.

459. AM4N9CSitr
   AM4N9 (cyclosporine) [endoplasmic reticulum] -> AM4N9 (cyclosporine) [cytosol] Closed in the default model.

460. demethylation of cyclosporine to AM4N in hepatocytes
   H+ + SAH + cyclosporine -> SAM + AM4N (cyclosporine)  (cytosol)
   Evidence: PMID 8361996, 2568911, 10503812 Closed in the default model.

461. efflux of AM4N-cyclosporine into bile
   ATP [cytosol] + H2O [cytosol] + AM4N (cyclosporine) [cytosol] -> ADP [cytosol] + H+ [cytosol] + Pi [cytosol] + AM4N (cyclosporine) [extracellular]
   Evidence: PMID 8361996, 8595701, 3276417, 1788988 Closed in the default model.

462. efflux of AM4N (cyclosporine) into portal blood
   AM4N (cyclosporine) [cytosol] -> AM4N (cyclosporine) [extracellular]
   Evidence: PMID 8849485, 1389941, 8361996, 8595701 Closed in the default model.

463. AM4NCSitr
   AM4N (cyclosporine) [cytosol] -> AM4N (cyclosporine) [endoplasmic reticulum] Closed in the default model.

464. oxidation of cyclosporine to AM9 in hepatocytes, EC 1.14.13.-, 1.14.14.1
   H+ + NADPH + O2 + cyclosporine -> H2O + NADP+ + AM9 (cyclosporine)  (endoplasmic reticulum)
   Genes: CYP3A5 or CYP3A4
   Evidence: PMID 8361996, 2568911, 10503812 Closed in the default model.

465. AM9CSAitr
   AM9 (cyclosporine) [endoplasmic reticulum] -> AM9 (cyclosporine) [cytosol] Closed in the default model.

466. efflux of AM9-cyclosporine into bile
   ATP [cytosol] + H2O [cytosol] + AM9 (cyclosporine) [cytosol] -> ADP [cytosol] + H+ [cytosol] + Pi [cytosol] + AM9 (cyclosporine) [extracellular]
   Evidence: PMID 8361996, 8595701, 3276417, 1788988 Closed in the default model.

467. efflux of AM9 (cyclosporine) into portal blood
   AM9 (cyclosporine) [cytosol] -> AM9 (cyclosporine) [extracellular]
   Evidence: PMID 8849485, 1389941, 8361996, 8595701 Closed in the default model.

468. excretion of carboxy-gliclazide into bile
   ATP [cytosol] + H2O [cytosol] + carboxy-gliclazide [cytosol] -> ADP [cytosol] + H+ [cytosol] + Pi [cytosol] + carboxy-gliclazide [extracellular]
   Evidence: PMID 1794262 Closed in the default model.

469. oxidation of methyl-hydroxy-gliclazide to carboxy-gliclazide in hepatocytes
   O2 + Methyl-hydroxy-gliclazide -> H+ + H2O + carboxy-gliclazide  (endoplasmic reticulum)
   Evidence: PMID 18204476, 1794262, 17517049, 8825191, 3984386 Closed in the default model.

470. CRGLZitr
   carboxy-gliclazide [endoplasmic reticulum] -> carboxy-gliclazide [cytosol] Closed in the default model.

471. excretion of carboxy-gliclazide into hepatic vein
   carboxy-gliclazide [cytosol] -> carboxy-gliclazide [extracellular]
   Evidence: PMID 8825191 Closed in the default model.

472. hydroxylation of cerivastatin-M1 to M24 in hepatocytes, EC 1.14.14.1, 1.14.13.-
   H+ + NADPH + O2 + cerivastatin-M1 -> H2O + NADP+ + cerivastatin-M24  (endoplasmic reticulum)
   Genes: CYP2C8 or CYP3A4
   Evidence: PMID 10976657, 12433802, 9172950, 10976657, 20739906, 9804052, 11129127 Closed in the default model.

473. CRVSM24itr
   cerivastatin-M24 [endoplasmic reticulum] -> cerivastatin-M24 [cytosol] Closed in the default model.

474. efflux of cerivastatin-M24 into bile
   ATP [cytosol] + H2O [cytosol] + cerivastatin-M24 [cytosol] -> ADP [cytosol] + H+ [cytosol] + Pi [cytosol] + cerivastatin-M24 [extracellular]
   Genes: ABCG2 Closed in the default model.

475. exit of cerivastatin-M24 into hepatic vein
   cerivastatin-M24 [cytosol] -> cerivastatin-M24 [extracellular]
   Evidence: PMID 10976657 Closed in the default model.

476. exit of cerivastatin-M1 into hepatic vein
   cerivastatin-M1 [cytosol] -> cerivastatin-M1 [extracellular]
   Evidence: PMID 10976657 Closed in the default model.

477. demethylation of cerivastatin-M23 to M24 in hepatocytes, EC 1.14.14.1, 1.14.13.-
   2 H+ + NADPH + O2 + SAH + cerivastatin-M23 -> H2O2 + NADP+ + SAM + cerivastatin-M24  (endoplasmic reticulum)
   Genes: CYP2C8 or CYP3A4
   Evidence: PMID 10976657, 12433802, 9172950, 10976657, 20739906, 9804052, 11129127 Closed in the default model.

478. cerivastatin uptake by hepatocytes by active transport
   ATP [cytosol] + H2O [cytosol] + cerivastatin [extracellular] -> ADP [cytosol] + H+ [cytosol] + Pi [cytosol] + cerivastatin [cytosol]
   Evidence: PMID 10976657 Closed in the default model.

479. efflux of cerivastatin by P-gp or BCRP from the enterocytes into lumen, EC 3.6.3.44
   ATP [cytosol] + H2O [cytosol] + cerivastatin [cytosol] -> ADP [cytosol] + H+ [cytosol] + Pi [cytosol] + cerivastatin [extracellular]
   Genes: ABCB1 or ABCG2
   Evidence: PMID 20103563 Closed in the default model.

480. cerivastatin uptake by enterocytes
   cerivastatin [extracellular] -> cerivastatin [cytosol]
   Evidence: PMID 10976657 Closed in the default model.

481. CRVSitr
   cerivastatin [cytosol] -> cerivastatin [endoplasmic reticulum] Closed in the default model.

482. demethylation of cerivastatin to M1 in hepatocytes, EC 1.14.14.1, 1.14.13.-
   2 H+ + NADPH + O2 + SAH + cerivastatin -> H2O2 + NADP+ + SAM + cerivastatin-M1  (endoplasmic reticulum)
   Genes: CYP2C8 or CYP3A4
   Evidence: PMID 12433802, 9172950, 10976657, 20739906, 9804052, 11129127 Closed in the default model.

483. glucuronidation of cerivastatin-M1, EC 2.4.1.17
   UDP-glucuronate + cerivastatin-M1 -> H+ + UDP + cerivastatin-M1-glucuronide  (endoplasmic reticulum)
   Genes: UGT1A1 or UGT1A3
   Evidence: PMID 9172950, 11950779, 15801541 Closed in the default model.

484. beta-glucuronidase of cerivastatin-M1-glucuronide to M1 form, EC 3.2.1.31
   H2O + cerivastatin-M1-glucuronide -> glucuronate + cerivastatin-M1  (endoplasmic reticulum)
   Genes: GUSB
   Evidence: PMID 9172950, 11950779, 15801541 Closed in the default model.

485. spontaneous conversion of glucuronide to cerivastatin-M22 in hepatocytes
   SAM + cerivastatin-M1-glucuronide -> glucuronate + H+ + SAH + cerivastatin-M22  (endoplasmic reticulum)
   Evidence: PMID 9172950, 11950779, 15801541 Closed in the default model.

486. CRVSM22itr
   cerivastatin-M22 [endoplasmic reticulum] -> cerivastatin-M22 [cytosol] Closed in the default model.

487. de-lactonization of cerivastatin-M22 to cerivastatin-M1 in hepatocytes
   H+ + H2O + SAH + cerivastatin-M22 -> SAM + cerivastatin-M1  (cytosol)
   Evidence: PMID 9172950, 11950779, 15801541 Closed in the default model.

488. efflux of cerivastatin-M1 into bile
   ATP [cytosol] + H2O [cytosol] + cerivastatin-M1 [cytosol] -> ADP [cytosol] + H+ [cytosol] + Pi [cytosol] + cerivastatin-M1 [extracellular]
   Genes: ABCG2 Closed in the default model.

489. hydroxylation of cerivastatin to M23 in hepatocytes, EC 1.14.14.1
   H+ + NADPH + O2 + cerivastatin -> H2O + NADP+ + cerivastatin-M23  (endoplasmic reticulum)
   Genes: CYP2C8
   Evidence: PMID 12433802, 9172950, 10976657, 20739906, 9804052, 11129127 Closed in the default model.

490. glucuronidation of cerivastatin-M23, EC 2.4.1.17
   UDP-glucuronate + cerivastatin-M23 -> H+ + UDP + cerivastatin-M23-glucuronide  (endoplasmic reticulum)
   Genes: UGT1A1 or UGT1A3
   Evidence: PMID 9172950, 11950779, 15801541 Closed in the default model.

491. beta-glucuronidase of cerivastatin-M23-glucuronide to M23 form, EC 3.2.1.31
   H2O + cerivastatin-M23-glucuronide -> glucuronate + cerivastatin-M23  (endoplasmic reticulum)
   Genes: GUSB
   Evidence: PMID 9172950, 11950779, 15801541 Closed in the default model.

492. spontaneous conversion of glucuronide to cerivastatin-M31 in hepatocytes
   SAM + cerivastatin-M23-glucuronide -> glucuronate + H+ + SAH + cerivastatin-M31  (endoplasmic reticulum)
   Evidence: PMID 9172950, 11950779, 15801541 Closed in the default model.

493. cerivastatin uptake by hepatocytes
   HCO3- [cytosol] + cerivastatin [extracellular] -> HCO3- [extracellular] + cerivastatin [cytosol]
   Genes: SLCO1B1 Closed in the default model.

494. uptake of cyclosporine by the enterocytes
   cyclosporine [extracellular] -> cyclosporine [cytosol]
   Evidence: PMID 1540489 Closed in the default model.

495. efflux of cyclosporine by P-gp from the enterocytes into lumen, EC 3.6.3.44
   ATP [cytosol] + H2O [cytosol] + cyclosporine [cytosol] -> ADP [cytosol] + H+ [cytosol] + Pi [cytosol] + cyclosporine [extracellular]
   Genes: ABCB1
   Evidence: PMID 20103563 Closed in the default model.

496. CSAitr
   cyclosporine [cytosol] -> cyclosporine [endoplasmic reticulum] Closed in the default model.

497. excretion of dehydro-gliclazide into bile
   ATP [cytosol] + H2O [cytosol] + dehydro-gliclazide [cytosol] -> ADP [cytosol] + H+ [cytosol] + Pi [cytosol] + dehydro-gliclazide [extracellular]
   Evidence: PMID 1794262 Closed in the default model.

498. dehydrogenation of gliclazide to dehydro-gliclazide in hepatocytes
   NADP+ + Gliclazide -> H+ + NADPH + dehydro-gliclazide  (cytosol)
   Evidence: PMID 8825191 Closed in the default model.

499. excretion of dehydro-gliclazide into hepatic vein
   dehydro-gliclazide [cytosol] -> dehydro-gliclazide [extracellular]
   Evidence: PMID 8825191 Closed in the default model.

500. formation of epoxy derivative of tacrolimus in hepatocytes
   3 H+ + O2 + 3 SAH + Tacrolimus -> 3 SAM + 31-O-Desmethyl,19-Hydroxy,37, 39-Epoxy-tacrolimus  (endoplasmic reticulum)
   Evidence: PMID 12190331, 7536652, 17965516, 16501005 Closed in the default model.

501. excretion of gliclazide into bile
   ATP [cytosol] + H2O [cytosol] + Gliclazide [cytosol] -> ADP [cytosol] + H+ [cytosol] + Pi [cytosol] + Gliclazide [extracellular]
   Evidence: PMID 1794262 Closed in the default model.

502. uptake of gliclazide into enterocytes
   Gliclazide [extracellular] -> Gliclazide [cytosol]
   Evidence: PMID 18844675, 1794262 Closed in the default model.

503. GLZitr
   Gliclazide [cytosol] -> Gliclazide [endoplasmic reticulum] Closed in the default model.

504. oxidation of gliclazide to methyl-hydroxy-gliclazide in hepatocytes, EC 1.14.13.-, 1.14.14.1
   H+ + NADPH + O2 + Gliclazide -> H2O + NADP+ + Methyl-hydroxy-gliclazide  (endoplasmic reticulum)
   Genes: CYP2C18 or CYP2C9 or CYP2C19
   Evidence: PMID 18204476, 1794262, 17517049, 8825191, 3984386 Closed in the default model.

505. MHGLZitr
   Methyl-hydroxy-gliclazide [endoplasmic reticulum] -> Methyl-hydroxy-gliclazide [cytosol] Closed in the default model.

506. excretion of Methyl-hydroxy-gliclazide into bile
   ATP [cytosol] + H2O [cytosol] + Methyl-hydroxy-gliclazide [cytosol] -> ADP [cytosol] + H+ [cytosol] + Pi [cytosol] + Methyl-hydroxy-gliclazide [extracellular]
   Evidence: PMID 1794262 Closed in the default model.

507. excretion of Methyl-hydroxy-gliclazide into hepatic vein
   Methyl-hydroxy-gliclazide [cytosol] -> Methyl-hydroxy-gliclazide [extracellular]
   Evidence: PMID 8825191 Closed in the default model.

508. oxidation of losartan to active metabolite EXP3174 (M6) in hepatocytes, EC 1.14.13.-
   O2 + Losartan -> H+ + H2O + Losartan-E3174/ losartan-M6  (endoplasmic reticulum)
   Genes: CYP2C9 or CYP3A4
   Evidence: PMID 16029066, 7736913, 1352222, 8529329, 7736926, 11408373 Closed in the default model.

509. glucuronidation of losartan-M6 to losartan-M4 in hepatocytes
   UDP-glucuronate + Losartan-E3174/ losartan-M6 -> UDP + Losartan-M4 (glucuronide derivative)  (endoplasmic reticulum)
   Evidence: PMID 16029066, 1352222, 18378273 Closed in the default model.

510. LST4EXPitr
   Losartan-E3174/ losartan-M6 [endoplasmic reticulum] -> Losartan-E3174/ losartan-M6 [cytosol] Closed in the default model.

511. uptake of Losartan-E3174 into hepatocytes
   chloride [cytosol] + Losartan-E3174/ losartan-M6 [extracellular] -> chloride [extracellular] + Losartan-E3174/ losartan-M6 [cytosol]
   Evidence: PMID 12024214 Closed in the default model.

512. efflux of Torasemide-M1 into hepatic vein
   chloride [extracellular] + Torasemide-M1 [cytosol] -> chloride [cytosol] + Torasemide-M1 [extracellular]
   Evidence: PMID 9474471 Closed in the default model.

513. uptake of Losartan-N2-glucuronide / Losartan-M7 into hepatocytes
   chloride [cytosol] + Losartan-N2-glucuronide / Losartan-M7 [extracellular] -> chloride [extracellular] + Losartan-N2-glucuronide / Losartan-M7 [cytosol]
   Evidence: PMID 12024214 Closed in the default model.

514. efflux of Torasemide-M3 into hepatic vein
   chloride [extracellular] + Torasemide-M3 [cytosol] -> chloride [cytosol] + Torasemide-M3 [extracellular]
   Evidence: PMID 9474471 Closed in the default model.

515. uptake of losartan via antiport into enterocytes
   chloride [cytosol] + Losartan [extracellular] -> chloride [extracellular] + Losartan [cytosol]
   Evidence: PMID 12024214 Closed in the default model.

516. efflux of Torasemide-M5 into hepatic vein
   chloride [extracellular] + Torasemide-M5 [cytosol] -> chloride [cytosol] + Torasemide-M5 [extracellular]
   Evidence: PMID 9474471 Closed in the default model.

517. efflux of Torasemide into hepatic vein
   chloride [extracellular] + Torasemide [cytosol] -> chloride [cytosol] + Torasemide [extracellular]
   Evidence: PMID 9474471 Closed in the default model.

518. uptake of torasemide into enterocytes via antiport
   HCO3- [cytosol] + Torasemide [extracellular] -> HCO3- [extracellular] + Torasemide [cytosol] Closed in the default model.

519. TMDitr
   Torasemide [cytosol] -> Torasemide [endoplasmic reticulum] Closed in the default model.

520. tolyl methylhydroxylation of torasemide in hepatocytes, EC 1.14.13.-
   H+ + NADPH + O2 + Torasemide -> H2O + NADP+ + Torasemide-M1  (endoplasmic reticulum)
   Genes: CYP2C9
   Evidence: PMID 7891318, 9474471, 15592327, 16969365, 19442083 Closed in the default model.

521. oxidation of torasemide-M1 to M5 in hepatocytes, EC 1.14.13.-
   O2 + Torasemide-M1 -> H+ + H2O + Torasemide-M5  (endoplasmic reticulum)
   Genes: CYP2C9
   Evidence: PMID 7891318, 9474471, 15592327, 16969365, 19442083 Closed in the default model.

522. TMDM1itr
   Torasemide-M1 [endoplasmic reticulum] -> Torasemide-M1 [cytosol] Closed in the default model.

523. hydroxylation of torasemide to torasemide-M3 in hepatocytes
   H+ + NADPH + O2 + Torasemide -> H2O + NADP+ + Torasemide-M3  (endoplasmic reticulum)
   Evidence: PMID 7891318, 9474471, 15592327, 16969365, 19442083 Closed in the default model.

524. uptake of torasemide into hepatocytes via OAT1
   AKG [cytosol] + Na+ [extracellular] + Torasemide [extracellular] -> AKG [extracellular] + Na+ [cytosol] + Torasemide [cytosol]
   Genes: SLC22A6
   Evidence: PMID 15039295, 16934049, 15592327, 10919840 Closed in the default model.

525. uptake of torasemide into enterocytes via diffusion
   Torasemide [extracellular] -> Torasemide [cytosol] Closed in the default model.

526. efflux of losartan by P-gp from the enterocytes into lumen, EC 3.6.3.44
   ATP [cytosol] + H2O [cytosol] + Losartan [cytosol] -> ADP [cytosol] + H+ [cytosol] + Pi [cytosol] + Losartan [extracellular]
   Genes: ABCB1
   Evidence: PMID 20103563 Closed in the default model.

527. uptake of losartan via diffusion into enterocytes
   Losartan [extracellular] -> Losartan [cytosol]
   Evidence: PMID 10725273, 18824524 Closed in the default model.

528. LSTNitr
   Losartan [cytosol] -> Losartan [endoplasmic reticulum] Closed in the default model.

529. formation of losartan-N1-glucuronide in hepatocytes, EC 2.4.1.17
   UDP-glucuronate + Losartan -> UDP + Losartan-N1-glucuronide  (endoplasmic reticulum)
   Genes: UGT1A10
   Evidence: PMID 18378273 Closed in the default model.

530. oxidation of losartan to Losartan-M1 in hepatocytes, EC 1.14.13.-
   H+ + NADPH + O2 + Losartan -> H2O + NADP+ + Losartan-M1  (endoplasmic reticulum)
   Genes: CYP2C9 or CYP3A4
   Evidence: PMID 16029066, 1352222, 18378273 Closed in the default model.

531. oxidation of losartan to Losartan-M2 in hepatocytes, EC 1.14.13.-
   H+ + NADPH + O2 + Losartan -> H2O + NADP+ + Losartan-M2  (endoplasmic reticulum)
   Genes: CYP2C9 or CYP3A4
   Evidence: PMID 16029066, 1352222, 18378273 Closed in the default model.

532. oxidation of losartan to Losartan-M5 in hepatocytes, EC 1.14.13.-
   H+ + NADPH + O2 + Losartan -> H2O + NADP+ + Losartan-M5  (endoplasmic reticulum)
   Genes: CYP2C9 or CYP3A4
   Evidence: PMID 16029066, 1352222, 18378273 Closed in the default model.

533. glucuronidation of losartan to losartan-M7/Losartan-N2-glucuronide in hepatocytes, EC 2.4.1.17
   UDP-glucuronate + Losartan -> UDP + Losartan-N2-glucuronide / Losartan-M7  (endoplasmic reticulum)
   Genes: UGT2B7 or UGT2B17 or UGT1A9 or UGT1A1 or UGT1A8 or UGT1A10 or UGT1A3 or UGT1A7 or UGT1A4
   Evidence: PMID 16029066, 1352222, 18378273 Closed in the default model.

534. LSTNM7itr
   Losartan-N2-glucuronide / Losartan-M7 [endoplasmic reticulum] -> Losartan-N2-glucuronide / Losartan-M7 [cytosol] Closed in the default model.

535. reconversion of open acid form to lactone form of lovastatin
   ATP + lovastatin-hydroxyacid form -> AMP + PPi + lovastatin lactone form  (cytosol)
   Evidence: PMID 11560866, 7905377, 11950779 Closed in the default model.

536. conversion of pro-durg lovastatin to active hydroxyacid form in hepatocytes, EC 3.1.1.2
   H2O + lovastatin lactone form -> H+ + lovastatin-hydroxyacid form  (cytosol)
   Genes: PON3
   Evidence: PMID 9929499, 15772423, 1929403 Closed in the default model.

537. efflux of lovastatin acid by P-gp from the enterocytes into lumen, EC 3.6.3.44
   ATP [cytosol] + H2O [cytosol] + lovastatin-hydroxyacid form [cytosol] -> ADP [cytosol] + H+ [cytosol] + Pi [cytosol] + lovastatin-hydroxyacid form [extracellular]
   Genes: ABCB1
   Evidence: PMID 20103563 Closed in the default model.

538. LVSTACIDitr
   lovastatin-hydroxyacid form [cytosol] -> lovastatin-hydroxyacid form [endoplasmic reticulum] Closed in the default model.

539. hydroxylation of lovastatin-hydroxyacid form to 6-beta-hydroxy-lovastatin-acid form, EC 1.14.13.-, 1.14.14.1
   H+ + NADPH + O2 + lovastatin-hydroxyacid form -> H2O + NADP+ + 6'-beta-hydroxy-lovastatin-acid form  (endoplasmic reticulum)
   Genes: CYP3A5 or CYP2C8 or CYP3A4
   Evidence: PMID 15998357 Closed in the default model.

540. 6HLVSTACIDitr
   6'-beta-hydroxy-lovastatin-acid form [endoplasmic reticulum] -> 6'-beta-hydroxy-lovastatin-acid form [cytosol] Closed in the default model.

541. hydroxylation of lovastatin-hydroxyacid form to 6-beta-hydroxy-lovastatin-acid form, EC 1.14.13.-, 1.14.14.1
   H+ + NADPH + O2 + lovastatin-hydroxyacid form -> 2 H2O + NADP+ + 6'-exomethylene-lovastatin-acid form  (endoplasmic reticulum)
   Genes: CYP3A5 or CYP2C8 or CYP3A4
   Evidence: PMID 15998357 Closed in the default model.

542. 6MELVACIDitr
   6'-exomethylene-lovastatin-acid form [endoplasmic reticulum] -> 6'-exomethylene-lovastatin-acid form [cytosol] Closed in the default model.

543. efflux of lovastatin lactone by P-gp from the enterocytes into lumen, EC 3.6.3.44
   ATP [cytosol] + H2O [cytosol] + lovastatin lactone form [cytosol] -> ADP [cytosol] + H+ [cytosol] + Pi [cytosol] + lovastatin lactone form [extracellular]
   Genes: ABCB1
   Evidence: PMID 20103563 Closed in the default model.

544. uptake of lovastatin by enterocytes
   lovastatin lactone form [extracellular] -> lovastatin lactone form [cytosol]
   Evidence: PMID 16714062 Closed in the default model.

545. LVSTitr
   lovastatin lactone form [cytosol] -> lovastatin lactone form [endoplasmic reticulum] Closed in the default model.

546. oxidation of lovastatin to 3-hydroxy-lovastatin in hepatocytes, EC 1.14.13.-, 1.14.14.1
   H+ + NADPH + O2 + lovastatin lactone form -> H2O + NADP+ + 3''-hydroxy-lovastatin lactone form  (endoplasmic reticulum)
   Genes: CYP3A5 or CYP2C8 or CYP3A4
   Evidence: PMID 1929403, 15998357, 11029845 Closed in the default model.

547. 3HLVSTitr
   3''-hydroxy-lovastatin lactone form [endoplasmic reticulum] -> 3''-hydroxy-lovastatin lactone form [cytosol] Closed in the default model.

548. oxidation of lovastatin to 6-beta-hydroxy-lovastatin in hepatocytes, EC 1.14.13.-, 1.14.14.1
   H+ + NADPH + O2 + lovastatin lactone form -> H2O + NADP+ + 6'-beta-hydroxy-lovastatin lactone form  (endoplasmic reticulum)
   Genes: CYP3A5 or CYP2C8 or CYP3A4
   Evidence: PMID 1929403, 15998357, 11029845 Closed in the default model.

549. 6HLVSTitr
   6'-beta-hydroxy-lovastatin lactone form [endoplasmic reticulum] -> 6'-beta-hydroxy-lovastatin lactone form [cytosol] Closed in the default model.

550. oxidation of lovastatin to 6-exomethylene-lovastatin in hepatocytes, EC 1.14.13.-, 1.14.14.1
   H+ + NADPH + O2 + lovastatin lactone form -> 2 H2O + NADP+ + 6'-exomethylene-lovastatin lactone form  (endoplasmic reticulum)
   Genes: CYP3A5 or CYP2C8 or CYP3A4
   Evidence: PMID 1929403, 15998357, 11029845 Closed in the default model.

551. 6MELVSTitr
   6'-exomethylene-lovastatin lactone form [endoplasmic reticulum] -> 6'-exomethylene-lovastatin lactone form [cytosol] Closed in the default model.

552. efflux of midazolam-glucuronide into hepatic vein
   Midazolam-glucuronide [cytosol] -> Midazolam-glucuronide [extracellular]
   Evidence: PMID 18256203, 7199324 Closed in the default model.

553. uptake of midazolam by enterocytes
   Midazolam [extracellular] -> Midazolam [cytosol]
   Evidence: PMID 17498391 Closed in the default model.

554. efflux of midazolam by P-gp from the enterocytes into lumen, EC 3.6.3.44
   ATP [cytosol] + H2O [cytosol] + Midazolam [cytosol] -> ADP [cytosol] + H+ [cytosol] + Pi [cytosol] + Midazolam [extracellular]
   Genes: ABCB1
   Evidence: PMID 12751631 Closed in the default model.

555. MDZitr
   Midazolam [cytosol] -> Midazolam [endoplasmic reticulum] Closed in the default model.

556. MDZGLChr
   UDP-glucuronate + Midazolam -> UDP + Midazolam-glucuronide  (endoplasmic reticulum) Closed in the default model.

557. MDZGLCitr
   Midazolam-glucuronide [endoplasmic reticulum] -> Midazolam-glucuronide [cytosol] Closed in the default model.

558. efflux of simvastatin dihydroxy acid form into bile
   ATP [cytosol] + H2O [cytosol] + simvastatin dihydroxy acid form [cytosol] -> ADP [cytosol] + H+ [cytosol] + Pi [cytosol] + simvastatin dihydroxy acid form [extracellular]
   Genes: ABCB1 Closed in the default model.

559. beta-glucuronidation of simvastatin-acyl-glucuronide to simvastatin dihydroxy acid form, EC 3.2.1.31
   H2O + simvastatin-acyl-glucuronide -> glucuronate + H+ + simvastatin dihydroxy acid form  (endoplasmic reticulum)
   Genes: GUSB
   Evidence: PMID 11950779 Closed in the default model.

560. glucuronidation of the open acid form of simvastatin, EC 2.4.1.17
   UDP-glucuronate + simvastatin dihydroxy acid form -> UDP + simvastatin-acyl-glucuronide  (endoplasmic reticulum)
   Genes: UGT1A1 or UGT1A3
   Evidence: PMID 11950779 Closed in the default model.

561. spontaneous conversion of glucuronide to lactone form of simvastatin
   simvastatin-acyl-glucuronide -> glucuronate + simvastatin lactone form  (endoplasmic reticulum)
   Evidence: PMID 11950779 Closed in the default model.

562. efflux of simvastatin dihydroxy acid form into hepatic vein
   simvastatin dihydroxy acid form [cytosol] -> simvastatin dihydroxy acid form [extracellular]
   Evidence: PMID 1971563 Closed in the default model.

563. efflux of simvastatin by P-gp from the enterocytes into lumen, EC 3.6.3.44
   ATP [cytosol] + H2O [cytosol] + simvastatin lactone form [cytosol] -> ADP [cytosol] + H+ [cytosol] + Pi [cytosol] + simvastatin lactone form [extracellular]
   Genes: ABCB1
   Evidence: PMID 15616150 Closed in the default model.

564. uptake of simvastatin by enterocytes
   simvastatin lactone form [extracellular] -> simvastatin lactone form [cytosol]
   Evidence: PMID 16714062 Closed in the default model.

565. conversion of simvastatin pro-drug to active form, EC 3.1.1.2
   H2O + simvastatin lactone form -> H+ + simvastatin dihydroxy acid form  (cytosol)
   Genes: PON3
   Evidence: PMID 1976071, 9321523, 1971563, 11950779 Closed in the default model.

566. conversion of open acid form to lactone form of simvastatin
   ATP + simvastatin dihydroxy acid form -> AMP + PPi + simvastatin lactone form  (cytosol)
   Evidence: PMID 11950779 Closed in the default model.

567. SMVitr
   simvastatin lactone form [cytosol] -> simvastatin lactone form [endoplasmic reticulum] Closed in the default model.

568. SMVACIDitr
   simvastatin dihydroxy acid form [cytosol] -> simvastatin dihydroxy acid form [endoplasmic reticulum] Closed in the default model.

569. uptake of simvastatin by hepatocytes
   HCO3- [cytosol] + simvastatin lactone form [extracellular] -> HCO3- [extracellular] + simvastatin lactone form [cytosol]
   Genes: SLCO1B1
   Evidence: PMID 21245207, 19785645, 21942630 Closed in the default model.

570. uptake of tacrolimus by enterocytes
   Tacrolimus [extracellular] -> Tacrolimus [cytosol]
   Evidence: PMID 12676880 Closed in the default model.

571. efflux of tacrolimus into intestinal lumen by P-gp
   ATP [cytosol] + H2O [cytosol] + Tacrolimus [cytosol] -> ADP [cytosol] + H+ [cytosol] + Pi [cytosol] + Tacrolimus [extracellular]
   Genes: ABCB1 Closed in the default model.

572. TACRitr
   Tacrolimus [cytosol] -> Tacrolimus [endoplasmic reticulum] Closed in the default model.

Subsystem: Drug metabolism